Pathway: Inositol phosphate metabolism - Novosphingobium sp. THN1
KEGG pathway not00562
Organism: Novosphingobium sp. THN1 (Prokaryotes > Bacteria > Alphaproteobacteria > Novosphingobium)
Genes are placed on KEGG's reference pathway by orthology. The organism may not use every step.
Only part of this genome's gene assignments is listed here.
Class: Metabolism > Carbohydrate metabolism

[Reactions]
- 1D-myo-Inositol 3-phosphate => myo-Inositol. 1D-myo-Inositol 3-phosphate + H2O <=> myo-Inositol + Orthophosphate (R01187, EC 3.1.3.25). Catalysed by myo-inositol-1(or 4)-monophosphatase: C7W88_13210.
- Inositol 1-phosphate => myo-Inositol. Inositol 1-phosphate + H2O <=> myo-Inositol + Orthophosphate (R01185, EC 3.1.3.25). Catalysed by myo-inositol-1(or 4)-monophosphatase: C7W88_13210.
- 2,4,6/3,5-Pentahydroxycyclohexanone <=> 3D-3,5/4-Trihydroxycyclohexane-1,2-dione. 2,4,6/3,5-Pentahydroxycyclohexanone <=> 3D-3,5/4-Trihydroxycyclohexane-1,2-dione + H2O (R02782, EC 4.2.1.44). Catalysed by inosose dehydratase: C7W88_00690.
- 3-Oxopropanoate => Acetyl-CoA. 3-Oxopropanoate + CoA + NAD+ <=> Acetyl-CoA + CO2 + NADH + H+ (R00705, EC 1.2.1.18, 1.2.1.27). Catalysed by malonate-semialdehyde dehydrogenase (acetylating) / methylmalonate-semialdehyde dehydrogenase: mmsA (C7W88_08505).
- 3-Oxopropanoate => Acetyl-CoA. 3-Oxopropanoate + CoA + NADP+ <=> Acetyl-CoA + CO2 + NADPH + H+ (R00706, EC 1.2.1.18). Catalysed by malonate-semialdehyde dehydrogenase (acetylating) / methylmalonate-semialdehyde dehydrogenase: mmsA.
- 1D-myo-Inositol 3-phosphate => CDP-1L-myo-inositol. CTP + 1D-myo-Inositol 3-phosphate <=> Diphosphate + CDP-1L-myo-inositol (R09669, EC 2.7.7.74). Catalysed by 1L-myo-inositol 1-phosphate cytidylyltransferase: C7W88_05615.
- myo-Inositol 4-phosphate => myo-Inositol. myo-Inositol 4-phosphate + H2O <=> myo-Inositol + Orthophosphate (R01186, EC 3.1.3.25). Catalysed by myo-inositol-1(or 4)-monophosphatase: C7W88_13210.
- Phytic acid => D-myo-Inositol 1,2,4,5,6-pentakisphosphate. Phytic acid + H2O <=> D-myo-Inositol 1,2,4,5,6-pentakisphosphate + Orthophosphate (R03371, EC 3.1.3.8). Catalysed by 3-phytase: C7W88_15710.
- D-Glucose 6-phosphate <=> 1D-myo-Inositol 3-phosphate (R07324, EC 5.5.1.4). Catalysed by myo-inositol-1-phosphate synthase: C7W88_05620.
